AGORA2 Salmonella enterica subsp enterica serovar Enteritidis str 629164 37: Fructose and mannose metabolism
Organism: Salmonella enterica subsp enterica serovar Enteritidis str 629164 37
19 reactions and 20 genes.

- D-Fructose 1-phosphate ⇌ Dihydroxyacetone phosphate + D-Glyceraldehyde in the cytosol. D-Fructose 1-Phosphate D-Glyceraldehyde-3-Phosphate-Lyase (EC 4.1.2.13), encoded by SEEE6437_RS36120.
- L-Fuculose 1-phosphate ⇌ Dihydroxyacetone phosphate + (S)-lactaldehyde in the cytosol. L-fuculose 1-phosphate aldolase (EC 4.1.2.17), encoded by SEEE6437_RS35645.
- L-Rhamnulose 1-phosphate ⇌ Dihydroxyacetone phosphate + (S)-lactaldehyde in the cytosol. Rhamnulose-1-phosphate aldolase (EC 4.1.2.19), encoded by SEEE6437_RS39970.
- L-fucose ⇌ L-fuculose in the cytosol. L-fucose isomerase (EC 5.3.1.25), encoded by SEEE6437_RS35655.
- ATP + L-fuculose → ADP + L-Fuculose 1-phosphate + H+ in the cytosol. L-fuculokinase (EC 2.7.1.51), encoded by SEEE6437_RS35660.
- ATP + D-Mannose → ADP + H+ + D-Mannose 6-phosphate in the cytosol. Hexokinase (D-Mannose:ATP) (EC 2.7.1.1, 2.7.1.7), no gene assigned.
- D-Mannose 6-phosphate ⇌ D-Fructose 6-phosphate in the cytosol. Mannose-6-Phosphate Isomerase (EC 5.3.1.8), encoded by SEEE6437_RS28780 or SEEE6437_RS28670 or SEEE6437_RS40100 or SEEE6437_RS41935.
- D-Mannitol 1-phosphate + NAD+ ⇌ D-Fructose 6-phosphate + H+ + NADH in the cytosol. mannitol-1-phosphate 5-dehydrogenase (EC 1.1.1.17), encoded by SEEE6437_RS42640.
- NAD+ + D-Sorbitol 6-phosphate ⇌ D-Fructose 6-phosphate + H+ + NADH in the cytosol. sorbitol-6-phosphate dehydrogenase (EC 1.1.1.140), encoded by SEEE6437_RS34940.
- D-Mannose 1-phosphate ⇌ D-Mannose 6-phosphate in the cytosol. Phosphomannomutase (EC 5.4.2.8), encoded by SEEE6437_RS28675 or SEEE6437_RS28785.
- GDP + H+ + D-Mannose 1-phosphate → GDP-alpha-D-mannose(2-) + phosphate in the cytosol. Mannose-1-Phosphate Guanylyltransferase (GDP) (EC 2.7.7.22), encoded by SEEE6437_RS28670 or SEEE6437_RS28780.
- GDP-alpha-D-mannose(2-) → GDP-4-dehydro-6-deoxy-alpha-D-mannose(2-) + H2O in the cytosol. GDP-D-Mannose Dehydratase (EC 4.2.1.47), encoded by SEEE6437_RS28650.
- GDP-4-dehydro-6-deoxy-alpha-D-mannose(2-) + H+ + NADPH → GDP-L-fucose(2-) + NADP+ in the cytosol. GDP-L-Fucose Synthase (EC 1.1.1.271), encoded by SEEE6437_RS28655.
- H2O + mannotriose (beta-1,4) ⇌ D-Galactose + Melibiose in the cytosol. Alpha-galactosidase (EC 3.2.1.22), encoded by SEEE6437_RS38670.
- L-Rhamnose ⇌ L-Rhamnulose in the cytosol. L-rhamnose isomerase (EC 5.3.1.14), encoded by SEEE6437_RS39975.
- ATP + L-Rhamnulose → ADP + H+ + L-Rhamnulose 1-phosphate in the cytosol. rhamnulokinase (EC 2.7.1.5), encoded by SEEE6437_RS39980.
- NAD+ + D-glucitol → D-Fructose + H+ + NADH in the cytosol. D-Sorbitol Dehydrogenase (D-Fructose Producing) (EC 1.1.1.14, 1.1.1.15), no gene assigned.
- ATP + D-Fructose → ADP + D-Fructose 6-phosphate + H+ in the cytosol. Hexokinase (D-Fructose:ATP) (EC 2.7.1.1, 2.7.1.4), encoded by SEEE6437_RS40080.
- D-glucose ⇌ D-Fructose in the cytosol. xylose isomerase (EC 5.3.1.5), encoded by SEEE6437_RS42765.